Methylobacterium_sp__Leaf85_SEED_model (roschlec/phdproject): Streptomycin biosynthesis
Organism: Methylobacterium sp. Leaf85
6 reactions and 9 genes.
The model file names no subsystems; reactions are grouped by the subsystem or pathway that their identifiers have in BiGG, VMH, KEGG or MetaCyc, so a group may be only a fragment of its pathway.

- Glucose-1-phosphate + TTP ⇌ PPi + dTDPglucose in the cytosol_0. dTTP:alpha-D-glucose-1-phosphate thymidylyltransferase (EC 2.7.7.24), encoded by fig|1736241.4.peg.2053.
- dTDPglucose → H2O + dTDP-4-oxo-6-deoxy-D-glucose in the cytosol_0. dTDPglucose 4,6-hydro-lyase (EC 4.2.1.46), encoded by fig|1736241.4.peg.988 or fig|1736241.4.peg.3252 or fig|1736241.4.peg.2051.
- dTDP-4-oxo-6-deoxy-D-glucose ⇌ dTDP-4-oxo-L-rhamnose in the cytosol_0. dTDP-4-dehydro-6-deoxy-D-glucose 3,5-epimerase (EC 5.1.3.13), encoded by fig|1736241.4.peg.2050.
- NADP + dTDP-rhamnose ⇌ NADPH + H+ + dTDP-4-oxo-L-rhamnose in the cytosol_0. dTDP-6-deoxy-L-mannose:NADP+ 4-oxidoreductase (EC 1.1.1.133), encoded by fig|1736241.4.peg.2052 or fig|1736241.4.peg.2052.
- H2O + Inositol 3-phosphate → Phosphate + L-Inositol in the cytosol_0. 1D myo Inositol 3 phosphate phosphohydrolase (EC 3.1.3.25), encoded by fig|1736241.4.peg.1854 or fig|1736241.4.peg.3385.
- ATP + D-Glucose ⇌ ADP + H+ + D-glucose-6-phosphate in the cytosol_0. ATP:D-glucose 6-phosphotransferase (EC 2.7.1.1, 2.7.1.2), encoded by fig|1736241.4.peg.4284.

Genes: fig|1736241.4.peg.2050, fig|1736241.4.peg.988, fig|1736241.4.peg.3252, fig|1736241.4.peg.2051, fig|1736241.4.peg.2053, fig|1736241.4.peg.1854, fig|1736241.4.peg.3385, fig|1736241.4.peg.4284, fig|1736241.4.peg.2052